Pentose phosphate pathway in an organism or community that the file does not name
Subsystem of B_stercoris (behzadk/ParaGEM), a genome-scale metabolic model of an organism or community that the file does not name. It holds 14 reactions and 13 genes.
The model file names no subsystems; reactions are grouped by the subsystem or pathway that their identifiers have in BiGG, VMH, KEGG or MetaCyc, so a group may be only a fragment of its pathway.

- D-Glucose 6-phosphate + NADP+ ⇌ 6-phospho-D-glucono-1,5-lactone + H+ + NADPH in the cytosol. Glucose 6-phosphate dehydrogenase (EC 1.1.1.49), encoded by EPH19261_1.
- 6-phospho-D-glucono-1,5-lactone + H2O → 6-Phospho-D-gluconate + H+ in the cytosol. 6-phosphogluconolactonase (EC 3.1.1.31), encoded by EPH18605_1 or EPH19260_1.
- 6-Phospho-D-gluconate → 2-Dehydro-3-deoxy-D-gluconate 6-phosphate + H2O in the cytosol. 6-phosphogluconate dehydratase (EC 4.2.1.12), encoded by EPH20486_1.
- 2-Dehydro-3-deoxy-D-gluconate 6-phosphate → Glyceraldehyde 3-phosphate + Pyruvate in the cytosol. 2-dehydro-3-deoxy-phosphogluconate aldolase (EC 4.1.2.55), encoded by EPH17142_1.
- Glyceraldehyde 3-phosphate + Sedoheptulose 7-phosphate ⇌ D-Erythrose 4-phosphate + D-Fructose 6-phosphate in the cytosol. Transaldolase (EC 2.2.1.2), encoded by EPH20907_1.
- Sedoheptulose 1,7-bisphosphate ⇌ Dihydroxyacetone phosphate + D-Erythrose 4-phosphate in the cytosol. Sedoheptulose 1,7-bisphosphate D-glyceraldehyde-3-phosphate-lyase (EC 4.1.2.13), no gene assigned.
- D-Erythrose 4-phosphate + D-Xylulose 5-phosphate ⇌ D-Fructose 6-phosphate + Glyceraldehyde 3-phosphate in the cytosol. Transketolase (EC 2.2.1.1), encoded by EPH21176_1.
- Alpha-D-Ribose 5-phosphate + D-Xylulose 5-phosphate ⇌ Glyceraldehyde 3-phosphate + Sedoheptulose 7-phosphate in the cytosol. Transketolase (EC 2.2.1.1), encoded by EPH21176_1.
- ATP + Sedoheptulose 7-phosphate → ADP + H+ + Sedoheptulose 1,7-bisphosphate in the cytosol. Phosphofructokinase (s7p) (EC 2.7.1.11), encoded by EPH18580_1 or EPH21557_1.
- 6-Phospho-D-gluconate + NADP+ → CO2 + NADPH + D-Ribulose 5-phosphate in the cytosol. Phosphogluconate dehydrogenase (EC 1.1.1.44), encoded by EPH19262_1.
- D-Ribulose 5-phosphate ⇌ D-Xylulose 5-phosphate in the cytosol. Ribulose 5-phosphate 3-epimerase (EC 5.1.3.1), encoded by EPH20709_1.
- Alpha-D-Ribose 5-phosphate ⇌ D-Ribulose 5-phosphate in the cytosol. Ribose-5-phosphate isomerase (EC 5.3.1.6), encoded by EPH21177_1.
- D-Glucose 6-phosphate ⇌ Beta D glucose 6 phosphate in the cytosol. Glucose 6 phosphate isomerase (EC 5.3.1.9), encoded by EPH20547_1.
- NADP+ + Beta D glucose 6 phosphate → 6-phospho-D-glucono-1,5-lactone + H+ + NADPH in the cytosol. Beta-D-Glucose-6-phosphate NADP+ 1-oxoreductase (EC 1.1.1.49), encoded by EPH19261_1.

Genes: EPH17142_1, EPH20486_1, EPH19261_1, EPH20547_1, EPH19262_1, EPH18580_1, EPH21557_1, EPH18605_1, EPH19260_1, EPH20709_1, EPH21177_1, EPH20907_1, EPH21176_1